SRR9222068.asm1 (Gibbons-Lab/2021_microbiome_course_data): Pyruvate metabolism
Organism: an organism or community that the file does not name
14 reactions and 21 genes.
The model file names no subsystems; reactions are grouped by the subsystem or pathway that their identifiers have in BiGG, VMH, KEGG or MetaCyc, so a group may be only a fragment of its pathway.

1. Acetate kinase (ACKr), EC 2.7.2.1, 2.7.2.15
   Acetate + ATP <-> Acetyl phosphate + ADP  (cytosol)
   Genes: k79_154_9

2. Phosphotransacetylase (PTAr), EC 2.3.1.8
   Acetyl-CoA + Phosphate <-> Acetyl phosphate + CoA  (cytosol)
   Genes: k79_102_48 or k79_13_27

3. Alcohol dehydrogenase (L-lactaldehyde) (ALCD22_L), EC 1.1.1.21, 1.1.1.6, 1.1.1.78
   L-Lactaldehyde + NAD+ <-> H+ + Methylglyoxal + NADH  (cytosol)
   Genes: k79_19_6

4. PANO
   H2O + Methylglyoxal + NAD+ -> 2 H+ + NADH + Pyruvate  (cytosol)
   Genes: k79_195_63

5. D-lactate dehydrogenase (LDH_D), EC 1.1.1.28
   D-Lactate + NAD+ <-> H+ + NADH + Pyruvate  (cytosol)
   Genes: k79_19_10

6. Pyruvate formate lyase (PFL), EC 2.3.1.54
   CoA + Pyruvate -> Acetyl-CoA + Formate  (cytosol)
   Genes: k79_102_35 or k79_102_36 or k79_152_93 or (k79_102_35 and k79_102_36)

7. Acetaldehyde dehydrogenase (acetylating) (ACALD), EC 1.2.1.10
   Acetaldehyde + CoA + NAD+ <-> Acetyl-CoA + H+ + NADH  (cytosol)
   Genes: k79_129_92 or k79_136_55 or k79_93_6

8. Pyruvate flavodoxin oxidoreductase (PFOR), EC 1.2.7.-, 1.2.7.1
   CoA + Flavodoxin (oxidized) - obsolete + H+ + Pyruvate -> Acetyl-CoA + CO2 + Flavodoxin (reduced) - obsolete  (cytosol)
   Genes: k79_129_23

9. Aldose reductase (acetol) (ALR3)
   Acetol cytosol + H+ + NADPH -> (S)-Propane-1,2-diol + NADP+  (cytosol)
   Genes: k79_111_10 or k79_19_20 or k79_93_6

10. Lactate racemase (LacR), EC 5.1.2.1
   L-Lactate <-> D-Lactate  (cytosol)
   Genes: k79_104_30

11. Sodium transport out via ABC system (NAabcO), EC 3.6.3.15, 3.6.3.7
   ATP [cytosol] + H2O [cytosol] + Sodium [cytosol] -> ADP [cytosol] + H+ [cytosol] + Sodium [extracellular space] + Phosphate [cytosol]
   Genes: k79_186_18 or k79_192_16

12. Oxaloacetate decarboxylase (OAADC), EC 1.1.1.38, 1.1.1.40, 4.1.1.3
   H+ + Oxaloacetate -> CO2 + Pyruvate  (cytosol)
   Genes: k79_13_27 or k79_168_16

13. Alcohol dehydrogenase  reverse rxn  acetaldehyde   ethanol (ALCD2ir), EC 1.1.1.1, 1.1.1.71
   Acetaldehyde + H+ + NADH <-> Ethanol + NAD+  (cytosol)
   Genes: k79_106_55

14. Alcohol dehydrogenase (ethanol) (ALCD2x), EC 1.1.1.1, 1.1.1.71
   Ethanol + NAD+ <-> Acetaldehyde + H+ + NADH  (cytosol)
   Genes: k79_106_55 or k79_129_92 or k79_136_55 or k79_6_9 or k79_93_6

Genes: k79_129_92, k79_136_55, k79_93_6, k79_154_9, k79_19_6, k79_106_55, k79_6_9, k79_111_10, k79_19_20, k79_19_10, k79_104_30, k79_186_18, k79_192_16, k79_13_27, k79_168_16, k79_195_63, k79_102_35, k79_102_36, k79_152_93, k79_129_23, k79_102_48